One subsystem of Path2Models BMID000000141236, a genome-scale metabolic model of Streptococcus pyogenes serotype M5 (strain Manfredo): 7 reactions and 2 genes.
The model assigns no subsystems; reactions are grouped by the KEGG pathway of their KEGG reaction, so a group may be only a fragment of its pathway. Arrows are two-way because the pipeline did not curate directions.

- 3-methyl-2-oxobutanoate + L-alanine zwitterion <-> L-valine zwitterion + pyruvate in the intracellular. L-Valine:pyruvate aminotransferase (EC 2.6.1.66), encoded by SpyM50332 or SpyM51094. KEGG R01215.
- 3-methyl-2-oxobutanoate + L-glutamate <-> L-valine zwitterion + 2-oxoglutarate in the intracellular. L-Valine:2-oxoglutarate aminotransferase (EC 2.6.1.42, 2.6.1.6), encoded by SpyM51094 or SpyM50332. KEGG R01214.
- 2-oxoglutarate + L-isoleucine zwitterion <-> (S)-3-methyl-2-oxovalerate + L-glutamate in the intracellular. L-Isoleucine:2-oxoglutarate aminotransferase (EC 2.6.1.42, 2.6.1.67), encoded by SpyM51094. KEGG R02199.
- H2O + L-isoleucine zwitterion + NAD(+) <-> H(+) + NADH(2-) + NH4(+) + (S)-3-methyl-2-oxovalerate in the intracellular. L-Isoleucine:NAD+ oxidoreductase(deaminating) (EC 1.4.1.9), encoded by SpyM51094. KEGG R02196.
- H(+) + NADH(2-) + NH4(+) + 4-methyl-2-oxopentanoate <-> L-leucine zwitterion + H2O + NAD(+) in the intracellular. L-leucine:NAD+ oxidoreductase (deaminating) (EC 1.4.1.9), encoded by SpyM51094. KEGG R01088.
- 4-methyl-2-oxopentanoate + L-glutamate <-> L-leucine zwitterion + 2-oxoglutarate in the intracellular. L-Leucine:2-oxoglutarate aminotransferase (EC 2.6.1.42, 2.6.1.6, 2.6.1.67), encoded by SpyM51094. KEGG R01090.
- H(+) + NADH(2-) + NH4(+) + 3-methyl-2-oxobutanoate <-> L-valine zwitterion + H2O + NAD(+) in the intracellular. L-Valine:NAD+ oxidoreductase(deaminating) (EC 1.4.1.23, 1.4.1.9), encoded by SpyM50332 or SpyM51094. KEGG R01434.

Genes: SpyM51094, SpyM50332

Subsystem: Valine, leucine and isoleucine biosynthesis